AGORA 1.03 Lactobacillus brevis ATCC 367: Fatty acid synthesis
Organism: Lactobacillus brevis ATCC 367
115 reactions and 6 genes.

reaction | equation | compartment | EC | gene rule | PMID
2-methylpropionyl-ACPmalonyl-[acyl-carrier-protein] C-acyltransferase (decarboxylating) | 2-methylpropionyl-ACP,isobutyryl-ACP + H+ + Malonyl-[acyl-carrier protein] -> 4-methyl-3-oxo-pentanoyl-ACP + acyl carrier protein + CO2 | cytosol | - | 387344.13.peg.907 | -
4-methyl-3-oxo-pentanoyl-ACPNADP+ oxidoreductase | 4-methyl-3-oxo-pentanoyl-ACP + H+ + NADPH <-> 4-methyl-3-hydroxy-pentanoyl-ACP + NADP+ | cytosol | - | 387344.13.peg.904 | -
4-methyl-3-hydroxy-pentanoyl-ACP hydro-lyase | 4-methyl-3-hydroxy-pentanoyl-ACP -> 4-methyl-trans-pent-2-enoyl-ACP + H2O | cytosol | - | 387344.13.peg.901 or 387344.13.peg.909 | -
4-methyl-trans-pent-2-enoyl-ACPNAD+ oxidoreductase (A-specific) | 4-methyl-trans-pent-2-enoyl-ACP + H+ + NADH -> 4-methyl-pentanoyl-ACP + NAD+ | cytosol | - | 387344.13.peg.897 | -
4-methyl-pentanoyl-ACPmalonyl-[acyl-carrier-protein] C-acyltransferase (decarboxylating) | 4-methyl-pentanoyl-ACP + H+ + Malonyl-[acyl-carrier protein] -> 6-methyl-3-oxo-heptanoyl-ACP + acyl carrier protein + CO2 | cytosol | - | 387344.13.peg.907 | -
6-methyl-3-oxo-heptanoyl-ACPNADP+ oxidoreductase | 6-methyl-3-oxo-heptanoyl-ACP + H+ + NADPH <-> 6-methyl-3-hydroxy-heptanoyl-ACP + NADP+ | cytosol | - | 387344.13.peg.904 | -
6-methyl-3-hydroxy-heptanoyl-ACP hydro-lyase | 6-methyl-3-hydroxy-heptanoyl-ACP -> 6-methyl-trans-hept-2-enoyl-ACP + H2O | cytosol | - | 387344.13.peg.901 or 387344.13.peg.909 | -
6-methyl-trans-hept-2-enoyl-ACPNAD+ oxidoreductase (A-specific) | 6-methyl-trans-hept-2-enoyl-ACP + H+ + NADH -> 6-methyl-heptanoyl-ACP + NAD+ | cytosol | - | 387344.13.peg.897 | -
6-methyl-heptanoyl-ACPmalonyl-[acyl-carrier-protein] C-acyltransferase (decarboxylating) | 6-methyl-heptanoyl-ACP + H+ + Malonyl-[acyl-carrier protein] -> 8-methyl-3-oxo-nonanoyl-ACP + acyl carrier protein + CO2 | cytosol | - | 387344.13.peg.907 | -
8-methyl-3-oxo-nonanoyl-ACPNADP+ oxidoreductase | 8-methyl-3-oxo-nonanoyl-ACP + H+ + NADPH <-> 8-methyl-3-hydroxy-nonanoyl-ACP + NADP+ | cytosol | - | 387344.13.peg.904 | -
8-methyl-3-hydroxy-nonanoyl-ACP hydro-lyase | 8-methyl-3-hydroxy-nonanoyl-ACP -> 8-methyl-trans-non-2-enoyl-ACP + H2O | cytosol | - | 387344.13.peg.901 or 387344.13.peg.909 | -
8-methyl-trans-non-2-enoyl-ACPNAD+ oxidoreductase (A-specific) | 8-methyl-trans-non-2-enoyl-ACP + H+ + NADH -> 8-methyl-nonanoyl-ACP + NAD+ | cytosol | - | 387344.13.peg.897 | -
8-methyl-nonanoyl-ACPmalonyl-[acyl-carrier-protein] C-acyltransferase (decarboxylating) | 8-methyl-nonanoyl-ACP + H+ + Malonyl-[acyl-carrier protein] -> 10-methyl-3-oxo-undecanoyl-ACP + acyl carrier protein + CO2 | cytosol | - | 387344.13.peg.907 | -
10-methyl-3-oxo-undecanoyl-ACPNADP+ oxidoreductase | 10-methyl-3-oxo-undecanoyl-ACP + H+ + NADPH <-> 10-methyl-3-hydroxy-undecanoyl-ACP + NADP+ | cytosol | - | 387344.13.peg.904 | -
10-methyl-3-hydroxy-undecanoyl-ACP hydro-lyase | 10-methyl-3-hydroxy-undecanoyl-ACP -> 10-methyl-trans-undec-2-enoyl-ACP + H2O | cytosol | - | 387344.13.peg.901 or 387344.13.peg.909 | -
10-methyl-trans-undec-2-enoyl-ACPNAD+ oxidoreductase (A-specific) | 10-methyl-trans-undec-2-enoyl-ACP + H+ + NADH -> 10-methyl-undecanoyl-ACP + NAD+ | cytosol | - | 387344.13.peg.897 | -
10-methyl-undecanoyl-ACPmalonyl-[acyl-carrier-protein] C-acyltransferase (decarboxylating) | 10-methyl-undecanoyl-ACP + H+ + Malonyl-[acyl-carrier protein] -> 12-methyl-3-oxo-tridecanoyl-ACP + acyl carrier protein + CO2 | cytosol | - | 387344.13.peg.907 | -
12-methyl-3-oxo-tridecanoyl-ACPNADP+ oxidoreductase | 12-methyl-3-oxo-tridecanoyl-ACP + H+ + NADPH <-> 12-methyl-3-hydroxy-tridecanoyl-ACP + NADP+ | cytosol | - | 387344.13.peg.904 | -
12-methyl-3-hydroxy-tridecanoyl-ACP hydro-lyase | 12-methyl-3-hydroxy-tridecanoyl-ACP -> 12-methyl-trans-tridec-2-enoyl-ACP + H2O | cytosol | - | 387344.13.peg.901 or 387344.13.peg.909 | -
12-methyl-trans-tridec-2-enoyl-ACPNAD+ oxidoreductase (A-specific) | 12-methyl-trans-tridec-2-enoyl-ACP + H+ + NADH -> 12-methyl-tridecanoyl-ACP + NAD+ | cytosol | - | 387344.13.peg.897 | -
12-methyl-tridecanoyl-ACPmalonyl-[acyl-carrier-protein] C-acyltransferase (decarboxylating) | 12-methyl-tridecanoyl-ACP + H+ + Malonyl-[acyl-carrier protein] -> 14-methyl-3-oxo-pentadecanoyl-ACP + acyl carrier protein + CO2 | cytosol | - | 387344.13.peg.907 | -
14-methyl-3-oxo-pentadecanoyl-ACPNADP+ oxidoreductase | 14-methyl-3-oxo-pentadecanoyl-ACP + H+ + NADPH <-> 14-methyl-3-hydroxy-pentadecanoyl-ACP + NADP+ | cytosol | - | 387344.13.peg.904 | -
14-methyl-3-hydroxy-pentadecanoyl-ACP hydro-lyase | 14-methyl-3-hydroxy-pentadecanoyl-ACP -> 14-methyl-trans-pentadec-2-enoyl-ACP + H2O | cytosol | - | 387344.13.peg.901 or 387344.13.peg.909 | -
14-methyl-trans-pentadec-2-enoyl-ACPNAD+ oxidoreductase (A-specific) | 14-methyl-trans-pentadec-2-enoyl-ACP + H+ + NADH -> 14-methyl-pentadecanoyl-ACP + NAD+ | cytosol | - | 387344.13.peg.897 | -
acyl-[acyl-carrier-protein] synthetase  (n-C12:0) | acyl carrier protein + ATP + laurate -> AMP + Dodecanoyl-ACP (n-C12:0ACP) + Diphosphate | cytosol | 6.2.1. | - | -
3-oxoacyl-[acyl-carrier-protein] synthase (n-C14:0) | Dodecanoyl-ACP (n-C12:0ACP) + H+ + Malonyl-[acyl-carrier protein] -> 3-Oxotetradecanoyl-[acyl-carrier protein] + acyl carrier protein + CO2 | cytosol | 2.3.1.86 | 387344.13.peg.907 | -
3-oxoacyl-[acyl-carrier-protein] reductase (n-C14:0) | 3-Oxotetradecanoyl-[acyl-carrier protein] + H+ + NADPH <-> (R)-3-Hydroxytetradecanoyl-[acyl-carrier protein] + NADP+ | cytosol | 1.1.1.100, 2.3.1.-, 2.3.1.85 | 387344.13.peg.904 | -
3-hydroxyacyl-[acyl-carrier-protein] dehydratase (n-C14:0) | (R)-3-Hydroxytetradecanoyl-[acyl-carrier protein] -> H2O + trans-Tetradec-2-enoyl-[acyl-carrier protein] | cytosol | 2.3.1.-, 2.3.1.85, 2.3.1.86 | 387344.13.peg.901 or 387344.13.peg.909 | -
enoyl-[acyl-carrier-protein] reductase (NADH) (n-C14:0) | H+ + NADH + trans-Tetradec-2-enoyl-[acyl-carrier protein] -> Myristoyl-ACP (n-C14:0ACP) + NAD+ | cytosol | 2.3.1.- | 387344.13.peg.897 | -
3-oxoacyl-[acyl-carrier-protein] synthase (n-C16:0) | H+ + Malonyl-[acyl-carrier protein] + Myristoyl-ACP (n-C14:0ACP) -> 3-Oxohexadecanoyl-[acyl-carrier protein] + acyl carrier protein + CO2 | cytosol | 2.3.1.86 | 387344.13.peg.907 | -
3-oxoacyl-[acyl-carrier-protein] reductase (n-C16:0) | 3-Oxohexadecanoyl-[acyl-carrier protein] + H+ + NADPH <-> R-3-hydroxypalmitoyl-[acyl-carrier protein] + NADP+ | cytosol | 1.1.1.100, 2.3.1.-, 2.3.1.85 | 387344.13.peg.904 | -
3-hydroxyacyl-[acyl-carrier-protein] dehydratase (n-C16:0) | R-3-hydroxypalmitoyl-[acyl-carrier protein] -> H2O + trans-Hexadec-2-enoyl-[acyl-carrier protein] | cytosol | 2.3.1.-, 2.3.1.85, 2.3.1.86 | 387344.13.peg.901 or 387344.13.peg.909 | -
enoyl-[acyl-carrier-protein] reductase (NADH) (n-C16:0) | H+ + NADH + trans-Hexadec-2-enoyl-[acyl-carrier protein] -> NAD+ + Palmitoyl-ACP (n-C16:0ACP) | cytosol | 1.3.1.9 | 387344.13.peg.897 | -
3-oxoacyl-[acyl-carrier-protein] synthase (n-C18:0) | H+ + Malonyl-[acyl-carrier protein] + Palmitoyl-ACP (n-C16:0ACP) -> 3-Oxooctadecanoyl-[acyl-carrier protein] + acyl carrier protein + CO2 | cytosol | 2.3.1.41 | 387344.13.peg.907 | -
3-oxoacyl-[acyl-carrier-protein] reductase (n-C18:0) | 3-Oxooctadecanoyl-[acyl-carrier protein] + H+ + NADPH <-> (R)-3-Hydroxyoctadecanoyl-[acyl-carrier protein] + NADP+ | cytosol | 1.1.1.100 | 387344.13.peg.904 | -
3-hydroxyacyl-[acyl-carrier-protein] dehydratase (n-C18:0) | (R)-3-Hydroxyoctadecanoyl-[acyl-carrier protein] -> H2O + trans-octadec-2-enoyl-[acyl-carrier protein] | cytosol | 2.3.1.-, 4.2.1.-, 4.2.1.61 | 387344.13.peg.901 or 387344.13.peg.909 | -
enoyl-[acyl-carrier-protein] reductase (NADH) (n-C18:0) | H+ + NADH + trans-octadec-2-enoyl-[acyl-carrier protein] -> NAD+ + Octadecanoyl-ACP (n-C18:0ACP) | cytosol | 1.3.1.9 | 387344.13.peg.897 | -
3-hydroxy-palmetoyl-ACP synthesis | 2 H+ + Malonyl-[acyl-carrier protein] + Myristoyl-ACP (n-C14:0ACP) + NADPH -> R-3-hydroxypalmitoyl-[acyl-carrier protein] + acyl carrier protein + CO2 + NADP+ | cytosol | - | - | -
3-methylbutanoyl-ACPmalonyl-[acyl-carrier-protein] C-acyltransferase (decarboxylating) | 3-methylbutanoyl-ACP,isovaleryl-ACP + H+ + Malonyl-[acyl-carrier protein] -> 5-methyl-3-oxo-hexanoyl-ACP + acyl carrier protein + CO2 | cytosol | - | 387344.13.peg.907 | -
5-methyl-3-oxo-hexanoyl-ACPNADP+ oxidoreductase | 5-methyl-3-oxo-hexanoyl-ACP + H+ + NADPH <-> 5-methyl-3-hydroxy-hexanoyl-ACP + NADP+ | cytosol | - | 387344.13.peg.904 | -
5-methyl-3-hydroxy-hexanoyl-ACP hydro-lyase | 5-methyl-3-hydroxy-hexanoyl-ACP -> 5-methyl-trans-hex-2-enoyl-ACP + H2O | cytosol | - | 387344.13.peg.901 or 387344.13.peg.909 | -
5-methyl-trans-hex-2-enoyl-ACPNAD+ oxidoreductase (A-specific) | 5-methyl-trans-hex-2-enoyl-ACP + H+ + NADH -> 5-methyl-hexanoyl-ACP + NAD+ | cytosol | - | 387344.13.peg.897 | -
5-methyl-hexanoyl-ACPmalonyl-[acyl-carrier-protein] C-acyltransferase (decarboxylating) | 5-methyl-hexanoyl-ACP + H+ + Malonyl-[acyl-carrier protein] -> 7-methyl-3-oxo-octanoyl-ACP + acyl carrier protein + CO2 | cytosol | - | 387344.13.peg.907 | -
7-methyl-3-oxo-octanoyl-ACPNADP+ oxidoreductase | 7-methyl-3-oxo-octanoyl-ACP + H+ + NADPH <-> 7-methyl-3-hydroxy-octanoyl-ACP + NADP+ | cytosol | - | 387344.13.peg.904 | -
7-methyl-3-hydroxy-octanoyl-ACP hydro-lyase | 7-methyl-3-hydroxy-octanoyl-ACP -> 7-methyl-trans-oct-2-enoyl-ACP + H2O | cytosol | - | 387344.13.peg.901 or 387344.13.peg.909 | -
7-methyl-trans-oct-2-enoyl-ACPNAD+ oxidoreductase (A-specific) | 7-methyl-trans-oct-2-enoyl-ACP + H+ + NADH -> 7-methyl-octanoyl-ACP + NAD+ | cytosol | - | 387344.13.peg.897 | -
7-methyl-octanoyl-ACPmalonyl-[acyl-carrier-protein] C-acyltransferase (decarboxylating) | 7-methyl-octanoyl-ACP + H+ + Malonyl-[acyl-carrier protein] -> 9-methyl-3-oxo-decanoyl-ACP + acyl carrier protein + CO2 | cytosol | - | 387344.13.peg.907 | -
9-methyl-3-oxo-decanoyl-ACPNADP+ oxidoreductase | 9-methyl-3-oxo-decanoyl-ACP + H+ + NADPH <-> 9-methyl-3-hydroxy-decanoyl-ACP + NADP+ | cytosol | - | 387344.13.peg.904 | -
9-methyl-3-hydroxy-decanoyl-ACP hydro-lyase | 9-methyl-3-hydroxy-decanoyl-ACP -> 9-methyl-trans-dec-2-enoyl-ACP + H2O | cytosol | - | 387344.13.peg.901 or 387344.13.peg.909 | -
9-methyl-trans-dec-2-enoyl-ACPNAD+ oxidoreductase (A-specific) | 9-methyl-trans-dec-2-enoyl-ACP + H+ + NADH -> 9-methyl-decanoyl-ACP + NAD+ | cytosol | - | 387344.13.peg.897 | -
9-methyl-decanoyl-ACPmalonyl-[acyl-carrier-protein] C-acyltransferase (decarboxylating) | 9-methyl-decanoyl-ACP + H+ + Malonyl-[acyl-carrier protein] -> 11-methyl-3-oxo-dodecanoyl-ACP + acyl carrier protein + CO2 | cytosol | - | 387344.13.peg.907 | -
11-methyl-3-oxo-dodecanoyl-ACPNADP+ oxidoreductase | 11-methyl-3-oxo-dodecanoyl-ACP + H+ + NADPH <-> 11-methyl-3-hydroxy-dodecanoyl-ACP + NADP+ | cytosol | - | 387344.13.peg.904 | -
11-methyl-3-hydroxy-dodecanoyl-ACP hydro-lyase | 11-methyl-3-hydroxy-dodecanoyl-ACP -> 11-methyl-trans-dodec-2-enoyl-ACP + H2O | cytosol | - | 387344.13.peg.901 or 387344.13.peg.909 | -
11-methyl-trans-dodec-2-enoyl-ACPNAD+ oxidoreductase (A-specific) | 11-methyl-trans-dodec-2-enoyl-ACP + H+ + NADH -> 11-methyl-dodecanoyl-ACP + NAD+ | cytosol | - | 387344.13.peg.897 | -
11-methyl-dodecanoyl-ACPmalonyl-[acyl-carrier-protein] C-acyltransferase (decarboxylating) | 11-methyl-dodecanoyl-ACP + H+ + Malonyl-[acyl-carrier protein] -> 13-methyl-3-oxo-tetra-decanoyl-ACP + acyl carrier protein + CO2 | cytosol | - | 387344.13.peg.907 | -
13-methyl-3-oxo-tetra-decanoyl-ACPNADP+ oxidoreductase | 13-methyl-3-oxo-tetra-decanoyl-ACP + H+ + NADPH <-> 13-methyl-3-hydroxy-tetra-decanoyl-ACP + NADP+ | cytosol | - | 387344.13.peg.904 | -
13-methyl-3-hydroxy-tetra-decanoyl-ACP hydro-lyase | 13-methyl-3-hydroxy-tetra-decanoyl-ACP -> 13-methyl-trans-tetra-dec-2-enoyl-ACP + H2O | cytosol | - | 387344.13.peg.901 or 387344.13.peg.909 | -
13-methyl-trans-tetra-dec-2-enoyl-ACPNAD+ oxidoreductase (A-specific) | 13-methyl-trans-tetra-dec-2-enoyl-ACP + H+ + NADH -> 13-methyl-tetra-decanoyl-ACP + NAD+ | cytosol | - | 387344.13.peg.897 | -
13-methyl-tetra-decanoyl-ACPmalonyl-[acyl-carrier-protein] C-acyltransferase (decarboxylating) | 13-methyl-tetra-decanoyl-ACP + H+ + Malonyl-[acyl-carrier protein] -> 15-methyl-3-oxo-hexa-decanoyl-ACP + acyl carrier protein + CO2 | cytosol | - | 387344.13.peg.907 | -
15-methyl-3-oxo-hexa-decanoyl-ACPNADP+ oxidoreductase | 15-methyl-3-oxo-hexa-decanoyl-ACP + H+ + NADPH <-> 15-methyl-3-hydroxy-hexa-decanoyl-ACP + NADP+ | cytosol | - | 387344.13.peg.904 | -
15-methyl-3-hydroxy-hexa-decanoyl-ACP hydro-lyase | 15-methyl-3-hydroxy-hexa-decanoyl-ACP -> 15-methyl-trans-hexa-dec-2-enoyl-ACP + H2O | cytosol | - | 387344.13.peg.901 or 387344.13.peg.909 | -
15-methyl-trans-hexa-dec-2-enoyl-ACPNAD+ oxidoreductase (A-specific) | 15-methyl-trans-hexa-dec-2-enoyl-ACP + H+ + NADH -> 15-methyl-hexa-decanoyl-ACP + NAD+ | cytosol | - | 387344.13.peg.897 | -
4-methyl-3-oxo-hexanoyl-ACPmalonyl-[acyl-carrier-protein] C-acyltransferase (decarboxylating) | 2-methylbutanoyl-ACP,2-methylbutyryl-ACP + H+ + Malonyl-[acyl-carrier protein] -> 4-methyl-3-oxo-hexanoyl-ACP + acyl carrier protein + CO2 | cytosol | - | 387344.13.peg.907 | -
4-methyl-3-oxo-hexanoyl-ACPNADP+ oxidoreductase | 4-methyl-3-oxo-hexanoyl-ACP + H+ + NADPH <-> 4-methyl-3-hydroxy-hexanoyl-ACP + NADP+ | cytosol | - | 387344.13.peg.904 | -
4-methyl-3-hydroxy-hexanoyl-ACP hydro-lyase | 4-methyl-3-hydroxy-hexanoyl-ACP -> 4-methyl-trans-hex-2-enoyl-ACP + H2O | cytosol | - | 387344.13.peg.901 or 387344.13.peg.909 | -
4-methyl-trans-hex-2-enoyl-ACPNAD+ oxidoreductase (A-specific) | 4-methyl-trans-hex-2-enoyl-ACP + H+ + NADH -> 4-methyl-hexanoyl-ACP + NAD+ | cytosol | - | 387344.13.peg.897 | -
4-methyl-hexanoyl-ACPmalonyl-[acyl-carrier-protein] C-acyltransferase (decarboxylating) | 4-methyl-hexanoyl-ACP + H+ + Malonyl-[acyl-carrier protein] -> 6-methyl-3-oxo-octanoyl-ACP + acyl carrier protein + CO2 | cytosol | - | 387344.13.peg.907 | -
6-methyl-3-oxo-octanoyl-ACPNADP+ oxidoreductase | 6-methyl-3-oxo-octanoyl-ACP + H+ + NADPH <-> 6-methyl-3-hydroxy-octanoyl-ACP + NADP+ | cytosol | - | 387344.13.peg.904 | -
6-methyl-3-hydroxy-octanoyl-ACP hydro-lyase | 6-methyl-3-hydroxy-octanoyl-ACP -> 6-methyl-trans-oct-2-enoyl-ACP + H2O | cytosol | - | 387344.13.peg.901 or 387344.13.peg.909 | -
6-methyl-trans-oct-2-enoyl-ACPNAD+ oxidoreductase (A-specific) | 6-methyl-trans-oct-2-enoyl-ACP + H+ + NADH -> 6-methyl-octanoyl-ACP + NAD+ | cytosol | - | 387344.13.peg.897 | -
6-methyl-octanoyl-ACPmalonyl-[acyl-carrier-protein] C-acyltransferase (decarboxylating) | 6-methyl-octanoyl-ACP + H+ + Malonyl-[acyl-carrier protein] -> 8-methyl-3-oxo-decanoyl-ACP + acyl carrier protein + CO2 | cytosol | - | 387344.13.peg.907 | -
8-methyl-3-oxo-decanoyl-ACPNADP+ oxidoreductase | 8-methyl-3-oxo-decanoyl-ACP + H+ + NADPH <-> 8-methyl-3-hydroxy-decanoyl-ACP + NADP+ | cytosol | - | 387344.13.peg.904 | -
8-methyl-3-hydroxy-decanoyl-ACP hydro-lyase | 8-methyl-3-hydroxy-decanoyl-ACP -> 8-methyl-trans-dec-2-enoyl-ACP + H2O | cytosol | - | 387344.13.peg.901 or 387344.13.peg.909 | -
8-methyl-trans-dec-2-enoyl-ACPNAD+ oxidoreductase (A-specific) | 8-methyl-trans-dec-2-enoyl-ACP + H+ + NADH -> 8-methyl-decanoyl-ACP + NAD+ | cytosol | - | 387344.13.peg.897 | -
8-methyl-decanoyl-ACPmalonyl-[acyl-carrier-protein] C-acyltransferase (decarboxylating) | 8-methyl-decanoyl-ACP + H+ + Malonyl-[acyl-carrier protein] -> 10-methyl-3-oxo-dodecanoyl-ACP + acyl carrier protein + CO2 | cytosol | - | 387344.13.peg.907 | -
10-methyl-3-oxo-dodecanoyl-ACPNADP+ oxidoreductase | 10-methyl-3-oxo-dodecanoyl-ACP + H+ + NADPH <-> 10-methyl-3-hydroxy-dodecanoyl-ACP + NADP+ | cytosol | - | 387344.13.peg.904 | -
10-methyl-3-hydroxy-dodecanoyl-ACP hydro-lyase | 10-methyl-3-hydroxy-dodecanoyl-ACP -> 10-methyl-trans-dodec-2-enoyl-ACP + H2O | cytosol | - | 387344.13.peg.901 or 387344.13.peg.909 | -
10-methyl-trans-dodec-2-enoyl-ACPNAD+ oxidoreductase (A-specific) | 10-methyl-trans-dodec-2-enoyl-ACP + H+ + NADH -> 10-methyl-dodecanoyl-ACP + NAD+ | cytosol | - | 387344.13.peg.897 | -
10-methyl-dodecanoyl-ACPmalonyl-[acyl-carrier-protein] C-acyltransferase (decarboxylating) | 10-methyl-dodecanoyl-ACP + H+ + Malonyl-[acyl-carrier protein] -> 12-methyl-3-oxo-tetra-decanoyl-ACP + acyl carrier protein + CO2 | cytosol | - | 387344.13.peg.907 | -
12-methyl-3-oxo-tetra-decanoyl-ACPNADP+ oxidoreductase | 12-methyl-3-oxo-tetra-decanoyl-ACP + H+ + NADPH <-> 12-methyl-3-hydroxy-tetra-decanoyl-ACP + NADP+ | cytosol | - | 387344.13.peg.904 | -
12-methyl-3-hydroxy-tetra-decanoyl-ACP hydro-lyase | 12-methyl-3-hydroxy-tetra-decanoyl-ACP -> 12-methyl-trans-tetra-dec-2-enoyl-ACP + H2O | cytosol | - | 387344.13.peg.901 or 387344.13.peg.909 | -
12-methyl-trans-tetra-dec-2-enoyl-ACPNAD+ oxidoreductase (A-specific) | 12-methyl-trans-tetra-dec-2-enoyl-ACP + H+ + NADH -> 12-methyl-tetra-decanoyl-ACP + NAD+ | cytosol | - | 387344.13.peg.897 | -
12-methyl-tetra-decanoyl-ACPmalonyl-[acyl-carrier-protein] C-acyltransferase (decarboxylating) | 12-methyl-tetra-decanoyl-ACP + H+ + Malonyl-[acyl-carrier protein] -> 14-methyl-3-oxo-hexa-decanoyl-ACP + acyl carrier protein + CO2 | cytosol | - | 387344.13.peg.907 | -
14-methyl-3-oxo-hexa-decanoyl-ACPNADP+ oxidoreductase | 14-methyl-3-oxo-hexa-decanoyl-ACP + H+ + NADPH <-> 14-methyl-3-hydroxy-hexa-decanoyl-ACP + NADP+ | cytosol | - | 387344.13.peg.904 | -
14-methyl-3-hydroxy-hexa-decanoyl-ACP hydro-lyase | 14-methyl-3-hydroxy-hexa-decanoyl-ACP -> 14-methyl-trans-hexa-dec-2-enoyl-ACP + H2O | cytosol | - | 387344.13.peg.901 or 387344.13.peg.909 | -
14-methyl-trans-hexa-dec-2-enoyl-ACPNAD+ oxidoreductase (A-specific) | 14-methyl-trans-hexa-dec-2-enoyl-ACP + H+ + NADH -> 14-methyl-hexa-decanoyl-ACP + NAD+ | cytosol | - | 387344.13.peg.897 | -
3-hydroxyacyl-CoA dehydrogenase (acetoacetyl-CoA) | Acetoacetyl-CoA + H+ + NADH <-> (S)-3-hydroxybutanoyl-CoA(4-) + NAD+ | cytosol | 1.1.1.35 | 387344.13.peg.575 | -
3-hydroxyacyl-CoA dehydrogenase (3-oxohexanoyl-CoA) | 3-Oxohexanoyl-CoA + H+ + NADH <-> (S)-3-Hydroxyhexanoyl-CoA + NAD+ | cytosol | 1.1.1.211, 1.1.1.35 | 387344.13.peg.575 | -
3-hydroxyacyl-CoA dehydrogenase (3-oxooctanoyl-CoA) | 3-Oxooctanoyl-CoA + H+ + NADH <-> (S)-3-Hydroxyoctanoyl-CoA + NAD+ | cytosol | 1.1.1.211, 1.1.1.35 | 387344.13.peg.575 | -
3-hydroxyacyl-CoA dehydrogenase (3-oxodecanoyl-CoA) | 3-Oxodecanoyl-CoA + H+ + NADH <-> (S)-3-Hydroxydecanoyl-CoA + NAD+ | cytosol | 1.1.1.211, 1.1.1.35 | 387344.13.peg.575 | -
3-hydroxyacyl-CoA dehydrogenase (3-oxododecanoyl-CoA) | 3-Oxododecanoyl-CoA + H+ + NADH <-> (S)-3-Hydroxydodecanoyl-CoA + NAD+ | cytosol | 1.1.1.211, 1.1.1.35 | 387344.13.peg.575 | -
3-hydroxyacyl-CoA dehydrogenase (3-oxotetradecanoyl-CoA) | 3-Oxotetradecanoyl-CoA + H+ + NADH <-> (S)-3-Hydroxytetradecanoyl-CoA + NAD+ | cytosol | 1.1.1.211, 1.1.1.35 | 387344.13.peg.575 | -
3-hydroxyacyl-CoA dehydrogenase (3-oxohexadecanoyl-CoA) | 3-oxopalmitoyl-CoA(4-) + H+ + NADH <-> (S)-3-Hydroxyhexadecanoyl-CoA + NAD+ | cytosol | 1.1.1.211, 1.1.1.35 | 387344.13.peg.575 | -
3-hydroxyacyl-CoA dehydrogenase (2-Methylacetoacetyl-CoA) | (2S,3S)-3-hydroxy-2-methylbutanoyl-CoA(4-) + NAD+ <-> 2-methylacetoacetyl-CoA(4-) + H+ + NADH | cytosol | 1.1.1.178, 1.1.1.35 | 387344.13.peg.575 | -
3-hydroxyadipyl-CoA dehydrogenase (NADH) | (3S)-3-Hydroxyadipyl-CoA + NAD+ -> H+ + NADH + 3-Oxoadipyl-CoA | cytosol | 1.1.1.157, 1.1.1.35 | 387344.13.peg.575 | -
beta-ketoacyl-ACP synthase | Acetyl-ACP + H+ + Malonyl-[acyl-carrier protein] -> acyl carrier protein + Acetoacetyl-ACP + CO2 | cytosol | 2.3.1.-, 2.3.1.179, 2.3.1.180 | 387344.13.peg.907 | -
3-oxoacyl-[acyl-carrier-protein] reductase (n-C4:0) | Acetoacetyl-ACP + H+ + NADPH <-> (3R)-3-Hydroxyacyl-[acyl-carrier protein] + NADP+ | cytosol | 1.1.1.100 | 387344.13.peg.904 | -
3-hydroxyacyl-[acyl-carrier-protein] dehydratase (n-C4:0) | (3R)-3-Hydroxyacyl-[acyl-carrier protein] -> But-2-enoyl-[acyl-carrier protein] + H2O | cytosol | 4.2.1.58 | 387344.13.peg.901 or 387344.13.peg.909 | -
enoyl-[acyl-carrier-protein] reductase (NADH) (n-C4:0) | But-2-enoyl-[acyl-carrier protein] + H+ + NADH -> Butyryl-ACP (n-C4:0ACP) + NAD+ | cytosol | 2.3.1.- | 387344.13.peg.897 | -
3-oxoacyl-[acyl-carrier-protein] synthase (n-C6:0) | Butyryl-ACP (n-C4:0ACP) + H+ + Malonyl-[acyl-carrier protein] -> 3-Oxohexanoyl-[acyl-carrier protein] + acyl carrier protein + CO2 | cytosol | 2.3.1.86 | 387344.13.peg.907 | -
3-oxoacyl-[acyl-carrier-protein] reductase (n-C6:0) | 3-Oxohexanoyl-[acyl-carrier protein] + H+ + NADPH <-> (R)-3-Hydroxyhexanoyl-[acyl-carrier protein] + NADP+ | cytosol | 1.1.1.100, 2.3.1.-, 2.3.1.85 | 387344.13.peg.904 | -
3-hydroxyacyl-[acyl-carrier-protein] dehydratase (n-C6:0) | (R)-3-Hydroxyhexanoyl-[acyl-carrier protein] -> H2O + trans-Hex-2-enoyl-[acyl-carrier protein] | cytosol | 2.3.1.-, 2.3.1.85, 2.3.1.86 | 387344.13.peg.901 or 387344.13.peg.909 | -
enoyl-[acyl-carrier-protein] reductase (NADH) (n-C6:0) | H+ + NADH + trans-Hex-2-enoyl-[acyl-carrier protein] -> Hexanoyl-ACP (n-C6:0ACP) + NAD+ | cytosol | 2.3.1.- | 387344.13.peg.897 | -
3-oxoacyl-[acyl-carrier-protein] synthase (n-C8:0) | H+ + Hexanoyl-ACP (n-C6:0ACP) + Malonyl-[acyl-carrier protein] -> 3-Oxooctanoyl-[acyl-carrier protein] + acyl carrier protein + CO2 | cytosol | 2.3.1.86 | 387344.13.peg.907 | -
3-oxoacyl-[acyl-carrier-protein] reductase (n-C8:0) | 3-Oxooctanoyl-[acyl-carrier protein] + H+ + NADPH <-> (R)-3-Hydroxyoctanoyl-[acyl-carrier protein] + NADP+ | cytosol | 1.1.1.100, 2.3.1.-, 2.3.1.85 | 387344.13.peg.904 | -
3-hydroxyacyl-[acyl-carrier-protein] dehydratase (n-C8:0) | (R)-3-Hydroxyoctanoyl-[acyl-carrier protein] -> H2O + trans-Oct-2-enoyl-[acyl-carrier protein] | cytosol | 2.3.1.-, 2.3.1.85, 2.3.1.86 | 387344.13.peg.901 or 387344.13.peg.909 | -
enoyl-[acyl-carrier-protein] reductase (NADH) (n-C8:0) | H+ + NADH + trans-Oct-2-enoyl-[acyl-carrier protein] -> NAD+ + Octanoyl-ACP (n-C8:0ACP) | cytosol | 2.3.1.- | 387344.13.peg.897 | -
3-oxoacyl-[acyl-carrier-protein] synthase (n-C10:0) | H+ + Malonyl-[acyl-carrier protein] + Octanoyl-ACP (n-C8:0ACP) -> 3-Oxodecanoyl-[acyl-carrier protein] + acyl carrier protein + CO2 | cytosol | 2.3.1.86 | 387344.13.peg.907 | -
3-oxoacyl-[acyl-carrier-protein] reductase (n-C10:0) | 3-Oxodecanoyl-[acyl-carrier protein] + H+ + NADPH <-> (R)-3-Hydroxydecanoyl-[acyl-carrier protein] + NADP+ | cytosol | 1.1.1.100, 2.3.1.-, 2.3.1.85 | 387344.13.peg.904 | -
3-hydroxyacyl-[acyl-carrier-protein] dehydratase (n-C10:0) | (R)-3-Hydroxydecanoyl-[acyl-carrier protein] -> H2O + trans-Dec-2-enoyl-[acyl-carrier protein] | cytosol | 2.3.1.-, 2.3.1.85, 2.3.1.86 | 387344.13.peg.901 or 387344.13.peg.909 | -
enoyl-[acyl-carrier-protein] reductase (NADH) (n-C10:0) | H+ + NADH + trans-Dec-2-enoyl-[acyl-carrier protein] -> Decanoyl-ACP (n-C10:0ACP) + NAD+ | cytosol | 2.3.1.- | 387344.13.peg.897 | -
3-oxoacyl-[acyl-carrier-protein] synthase (n-C12:0) | Decanoyl-ACP (n-C10:0ACP) + H+ + Malonyl-[acyl-carrier protein] -> 3-Oxododecanoyl-[acyl-carrier protein] + acyl carrier protein + CO2 | cytosol | 2.3.1.86 | 387344.13.peg.907 | -
3-oxoacyl-[acyl-carrier-protein] reductase (n-C12:0) | 3-Oxododecanoyl-[acyl-carrier protein] + H+ + NADPH <-> (R)-3-Hydroxydodecanoyl-[acyl-carrier protein] + NADP+ | cytosol | 1.1.1.100, 2.3.1.-, 2.3.1.85 | 387344.13.peg.904 | -
3-hydroxyacyl-[acyl-carrier-protein] dehydratase (n-C12:0) | (R)-3-Hydroxydodecanoyl-[acyl-carrier protein] -> H2O + trans-Dodec-2-enoyl-[acyl-carrier protein] | cytosol | 2.3.1.-, 2.3.1.85, 2.3.1.86 | 387344.13.peg.901 or 387344.13.peg.909 | -
enoyl-[acyl-carrier-protein] reductase (NADH) (n-C12:0) | H+ + NADH + trans-Dodec-2-enoyl-[acyl-carrier protein] -> Dodecanoyl-ACP (n-C12:0ACP) + NAD+ | cytosol | 2.3.1.- | 387344.13.peg.897 | -